Reactions with no subsystem in an organism or community that the file does not name (part 1 of 10)
Subsystem of allWorkspace (diCenzo-Lab/011_2023_Soybean_FBA), a genome-scale metabolic model of an organism or community that the file does not name. It holds 1366 reactions and 5133 genes.

reaction | equation | compartment | EC | gene rule | PMID
Leave_MNXR97932_p: Leave R 2PGADEHYDRAT-RXN p | Leave_2-PG <=> Leave_PHOSPHO-ENOL-PYRUVATE + Leave_WATER | compartment p | - | Leave_GN7V-67025 or Leave_GN7V-44854 or Leave_GN7V-46590 or Leave_GN7V-47221 or Leave_GN7V-49356 or Leave_GN7V-49637 or Leave_GN7V-50400 or Leave_GN7V-51954 or Leave_GN7V-52425 or Leave_GN7V-54890 or Leave_GN7V-55581 or Leave_GN7V-62851 or Leave_GN7V-64362 | -
Leave_MNXR100879_p: Leave R 2-ISOPROPYLMALATESYN-RXN p | Leave_2-KETO-ISOVALERATE + Leave_ACETYL-COA + Leave_WATER => Leave_3-CARBOXY-3-HYDROXY-ISOCAPROATE + Leave_CO-A + Leave_PROTON | compartment p | - | Leave_GN7V-42024 or Leave_GN7V-51763 or Leave_GN7V-52762 or Leave_GN7V-54206 or Leave_GN7V-54743 or Leave_GN7V-60197 or Leave_GN7V-61463 or Leave_GN7V-63964 | -
Leave_MNXR95413_p: Leave R ACETATE--COA-LIGASE-RXN p | Leave_ACET + Leave_ATP + Leave_CO-A => Leave_ACETYL-COA + Leave_AMP + Leave_PPI | compartment p | - | Leave_GN7V-64443 or Leave_GN7V-64134 or Leave_GN7V-62579 or Leave_GN7V-55356 or Leave_GN7V-54760 or Leave_GN7V-64601 or Leave_GN7V-66135 or Leave_GN7V-66698 or Leave_GN7V-45324 or Leave_GN7V-45906 or Leave_GN7V-48352 or Leave_GN7V-52612 or Leave_GN7V-53208 or Leave_GN7V-61052 | -
Leave_MNXR145285_p: Leave R INORGPYROPHOSPHAT-RXN p | Leave_PPI + Leave_WATER => Leave_PROTON + 2 Leave_Pi | compartment p | - | Leave_GN7V-46444 or Leave_GN7V-49466 or Leave_GN7V-46090 or Leave_GN7V-64113 or Leave_GN7V-62885 or Leave_GN7V-45335 or Leave_GN7V-56475 or Leave_GN7V-59272 or Leave_GN7V-47792 or Leave_GN7V-47565 or Leave_GN7V-47076 or Leave_GN7V-53102 or Leave_GN7V-53619 or Leave_GN7V-65081 or Leave_GN7V-65632 or Leave_GN7V-66359 or Leave_GN7V-41666 or Leave_GN7V-42119 or Leave_GN7V-43763 or Leave_GN7V-45923 or Leave_GN7V-49114 or Leave_GN7V-49735 or Leave_GN7V-50412 or Leave_GN7V-51924 or Leave_GN7V-52041 or Leave_GN7V-52653 or Leave_GN7V-52861 or Leave_GN7V-54500 or Leave_GN7V-55259 or Leave_GN7V-55782 or Leave_GN7V-56148 or Leave_GN7V-56190 or Leave_GN7V-56434 or Leave_GN7V-58080 or Leave_GN7V-59401 or Leave_GN7V-59535 or Leave_GN7V-60217 or Leave_GN7V-60448 or Leave_GN7V-60665 or Leave_GN7V-61407 or Leave_GN7V-63272 or Leave_GN7V-64459 | -
Leave_MNXR99609_p: Leave R 1.18.1.2-RXN p | Leave_NADP + Leave_PROTON + 2 Leave_Reduced-ferredoxins <=> Leave_NADPH + 2 Leave_Oxidized-ferredoxins | compartment p | - | Leave_GN7V-54359 or Leave_GN7V-40932 or Leave_GN7V-58700 or Leave_GN7V-42256 or Leave_GN7V-51716 or Leave_GN7V-52078 | -
Leave_RXN490-3650_p: Leave R RXN490-3650 p | Leave_Oxidized-ferredoxins + Leave_Photon + Leave_Plastocyanin-Reduced => Leave_Oxidized-Plastocyanins + Leave_Reduced-ferredoxins | compartment p | - | Leave_GN7V-64816 or Leave_GN7V-64885 or Leave_GN7V-64889 or Leave_GN7V-65223 or Leave_GN7V-65304 or Leave_GN7V-65416 or Leave_GN7V-65470 or Leave_GN7V-65473 or Leave_GN7V-65532 or Leave_GN7V-66552 or Leave_GN7V-66596 or Leave_GN7V-66956 or Leave_GN7V-67220 or Leave_GN7V-42304 or Leave_GN7V-44692 or Leave_GN7V-49984 or Leave_GN7V-52725 or Leave_GN7V-53595 or Leave_GN7V-55072 or Leave_GN7V-55275 or Leave_GN7V-60878 or Leave_GN7V-62209 | -
Leave_MNXR100245_p: Leave R GLUTAMATE-SYNTHASE-FERREDOXIN-RXN p | Leave_2-KETOGLUTARATE + Leave_GLN + 2 Leave_PROTON + 2 Leave_Reduced-ferredoxins => 2 Leave_GLT + 2 Leave_Oxidized-ferredoxins | compartment p | - | Leave_GN7V-61857 or Leave_GN7V-43205 | -
Leave_MNXR95388_p: Leave R ACETYLORNTRANSAM-RXN p | Leave_CPD-469 + Leave_GLT => Leave_2-KETOGLUTARATE + Leave_N-ALPHA-ACETYLORNITHINE | compartment p | - | Leave_GN7V-47035 or Leave_GN7V-53419 | -
Leave_MNXR96079_p: Leave R ASPAMINOTRANS-RXN p | Leave_2-KETOGLUTARATE + Leave_L-ASPARTATE <=> Leave_GLT + Leave OXALACETIC ACID | compartment p | - | Leave_GN7V-55492 or Leave_GN7V-63780 or Leave_GN7V-48344 or Leave_GN7V-50509 or Leave_GN7V-62172 or Leave_GN7V-48800 or Leave_GN7V-43846 or Leave_GN7V-49869 or Leave_GN7V-49377 or Leave_GN7V-47897 or Leave_GN7V-47759 or Leave_GN7V-47635 or Leave_GN7V-61625 or Leave_GN7V-50050 or Leave_GN7V-42854 or Leave_GN7V-64674 | -
Leave_MNXR101439_p: Leave R MALATE-DEH-RXN p | Leave_MAL + Leave_NAD <=> Leave_NADH + Leave OXALACETIC ACID + Leave_PROTON | compartment p | - | Leave_GN7V-64411 or Leave_GN7V-63744 or Leave_GN7V-62670 or Leave_GN7V-61234 or Leave_GN7V-60222 or Leave_GN7V-58493 or Leave_GN7V-55246 or Leave_GN7V-52413 or Leave_GN7V-51674 or Leave_GN7V-43584 or Leave_GN7V-43515 or Leave_GN7V-41749 or Leave_GN7V-41749 or Leave_GN7V-43515 or Leave_GN7V-43584 or Leave_GN7V-51674 or Leave_GN7V-52413 or Leave_GN7V-55246 or Leave_GN7V-58493 or Leave_GN7V-60222 or Leave_GN7V-61234 or Leave_GN7V-62670 or Leave_GN7V-63744 or Leave_GN7V-64411 | -
Leave_MNXR144948_p: Leave R GAPOXNPHOSPHN-RXN p | Leave_GAP + Leave_NAD + Leave_Pi <=> Leave_DPG + Leave_NADH + Leave_PROTON | compartment p | - | Leave_GN7V-46171 or Leave_GN7V-44444 or Leave_GN7V-54075 or Leave_GN7V-57445 or Leave_GN7V-53553 or Leave_GN7V-66521 or Leave_GN7V-45370 or Leave_GN7V-47655 or Leave_GN7V-49632 or Leave_GN7V-51082 or Leave_GN7V-51273 or Leave_GN7V-56340 or Leave_GN7V-58526 or Leave_GN7V-58711 or Leave_GN7V-59014 or Leave_GN7V-60975 | -
Leave_ISPH2-RXN-NAD_p: Leave R ISPH2-RXN-NAD p | Leave_HYDROXY-METHYL-BUTENYL-DIP + Leave_NADH + Leave_PROTON => Leave_DELTA3-ISOPENTENYL-PP + Leave_NAD + Leave_WATER | compartment p | - | Leave_GN7V-51486 or Leave_GN7V-58447 | -
Leave_MNXR147850_p: Leave R 3.1.2.14-RXN p | Leave_Oleoyl-ACPs + Leave_WATER => Leave_ACP + Leave_OLEATE-CPD + Leave_PROTON | compartment p | - | Leave_GN7V-58550 or Leave_GN7V-63640 or Leave_GN7V-57616 or Leave_GN7V-60234 or Leave_GN7V-46107 or Leave_GN7V-62767 or Leave_GN7V-48299 or Leave_GN7V-48470 or Leave_GN7V-54418 or Leave_GN7V-59092 or Leave_GN7V-52771 or Leave_GN7V-40651 | -
Leave_MNXR144950_p: Leave R 1.2.1.13-RXN p | Leave_DPG + Leave_NADPH + Leave_PROTON => Leave_GAP + Leave_NADP + Leave_Pi | compartment p | - | Leave_GN7V-46171 or Leave_GN7V-44444 or Leave_GN7V-54075 or Leave_GN7V-52636 or Leave_GN7V-53553 or Leave_GN7V-54695 or Leave_GN7V-57445 or Leave_GN7V-63274 | -
Leave_MNXR115649_p: Leave R 6PGLUCONDEHYDROG-RXN p | Leave_CPD-2961 + Leave_NADP => Leave_CARBON-DIOXIDE + Leave_NADPH + Leave_RIBULOSE-5P | compartment p | - | - | -
Leave_MNXR108735_p: Leave R AIRCARBOXY-RXN p | Leave_5-PHOSPHORIBOSYL-5-AMINOIMIDAZOLE + Leave_CARBON-DIOXIDE => Leave_PHOSPHORIBOSYL-CARBOXY-AMINOIMIDAZOLE + 2 Leave_PROTON | compartment p | - | Leave_GN7V-44135 or Leave_GN7V-61615 | -
Leave_MNXR145329_p: Leave R 2.3.1.180-RXN p | Leave_ACETYL-COA + Leave_MALONYL-ACP + Leave_PROTON => Leave_Acetoacetyl-ACPs + Leave_CARBON-DIOXIDE + Leave_CO-A | compartment p | - | Leave_GN7V-50614 or Leave_GN7V-56900 or Leave_GN7V-42109 | -
Leave_MNXR152673_p: Leave R RXN-9514 p | Leave_Acetoacetyl-ACPs + Leave_NADPH + Leave_PROTON => Leave_Beta-3-hydroxybutyryl-ACPs + Leave_NADP | compartment p | - | - | -
Leave_MNXR153709_p: Leave R GLU6PDEHYDROG-RXN p | Leave_GLC-6-P + Leave_NADP => Leave_D-6-P-GLUCONO-DELTA-LACTONE + Leave_NADPH + Leave_PROTON | compartment p | - | Leave_GN7V-45131 or Leave_GN7V-46335 or Leave_GN7V-47220 or Leave_GN7V-49684 or Leave_GN7V-53637 or Leave_GN7V-55001 or Leave_GN7V-57152 or Leave_GN7V-60757 or Leave_GN7V-61008 or Leave_GN7V-63790 | -
Leave_MNXR153216_p: Leave R 2.7.7.60-RXN p | Leave_2-C-METHYL-D-ERYTHRITOL-4-PHOSPHATE + Leave_CTP + Leave_PROTON => Leave_4-CYTIDINE-5-DIPHOSPHO-2-C + Leave_PPI | compartment p | - | Leave_GN7V-54067 | -
Leave_MNXR102231_p: Leave R OROPRIBTRANS-RXN p | Leave_OROTIDINE-5-PHOSPHATE + Leave_PPI <=> Leave_OROTATE + Leave_PRPP | compartment p | - | Leave_GN7V-65730 or Leave_GN7V-47880 or Leave_GN7V-50831 or Leave_GN7V-51377 or Leave_GN7V-57705 or Leave_GN7V-59686 | -
Leave_MNXR153057_p: Leave R ATPPHOSPHORIBOSYLTRANS-RXN p | Leave_ATP + Leave_PROTON + Leave_PRPP => Leave_PHOSPHORIBOSYL-ATP + Leave_PPI | compartment p | - | Leave_GN7V-41204 or Leave_GN7V-47971 or Leave_GN7V-56717 | -
Leave_MNXR100287_p: Leave R PRPPAMIDOTRANS-RXN p | Leave_5-P-BETA-D-RIBOSYL-AMINE + Leave_GLT + Leave_PPI <=> Leave_GLN + Leave_PRPP + Leave_WATER | compartment p | - | Leave_GN7V-43293 or Leave_GN7V-44216 or Leave_GN7V-44908 or Leave_GN7V-46779 or Leave_GN7V-62280 | -
Leave_MNXR102539_p: Leave R 6PGLUCONOLACT-RXN p | Leave_D-6-P-GLUCONO-DELTA-LACTONE + Leave_WATER => Leave_CPD-2961 + Leave_PROTON | compartment p | - | Leave_GN7V-43815 or Leave_GN7V-46258 or Leave_GN7V-53560 or Leave_GN7V-59532 or Leave_GN7V-60776 or Leave_GN7V-63712 | -
Leave_MNXR97523_p: Leave R ACETOLACTREDUCTOISOM-RXN p | Leave_2-ACETO-LACTATE + Leave_NADPH + Leave_PROTON => Leave_CPD-13357 + Leave_NADP | compartment p | - | Leave_GN7V-57181 or Leave_GN7V-50702 or Leave_GN7V-43829 or Leave_GN7V-61805 or Leave_GN7V-61743 | -
Leave_MNXR97358_p: Leave R DIHYDROXYISOVALDEHYDRAT-RXN p | Leave_CPD-13357 => Leave_2-KETO-ISOVALERATE + Leave_WATER | compartment p | - | Leave_GN7V-56374 | -
Leave_MNXR96230_p: Leave R BRANCHED-CHAINAMINOTRANSFERVAL-RXN p | Leave_2-KETOGLUTARATE + Leave_VAL <=> Leave_2-KETO-ISOVALERATE + Leave_GLT | compartment p | - | Leave_GN7V-55135 or Leave_GN7V-61045 | -
Leave_MNXR96228_p: Leave R BRANCHED-CHAINAMINOTRANSFERILEU-RXN p | Leave_2-KETOGLUTARATE + Leave_ILE <=> Leave_2-KETO-3-METHYL-VALERATE + Leave_GLT | compartment p | - | Leave_GN7V-55135 or Leave_GN7V-61045 | -
Leave_MNXR96229_p: Leave R BRANCHED-CHAINAMINOTRANSFERLEU-RXN p | Leave_2-KETOGLUTARATE + Leave_LEU <=> Leave_2K-4CH3-PENTANOATE + Leave_GLT | compartment p | - | Leave_GN7V-58225 or Leave_GN7V-60402 or Leave_GN7V-44799 or Leave_GN7V-49177 or Leave_GN7V-55037 or Leave_GN7V-52377 or Leave_GN7V-50553 or Leave_GN7V-55183 or Leave_GN7V-60034 or Leave_GN7V-64082 or Leave_GN7V-42853 or Leave_GN7V-66781 or Leave_GN7V-55135 or Leave_GN7V-61045 | -
Leave_MNXR115926_p: Leave R GLURS-RXN p | Leave_ATP + Leave_GLT-tRNAs + Leave_GLT + Leave_PROTON => Leave_AMP + Leave_Charged-GLT-tRNAs + Leave_PPI | compartment p | - | Leave_GN7V-66667 or Leave_GN7V-40866 or Leave_GN7V-41380 or Leave_GN7V-50443 or Leave_GN7V-52622 or Leave_GN7V-61448 | -
Leave_MNXR95842_p: Leave R PRTRANS-RXN p | Leave_N-5-PHOSPHORIBOSYL-ANTHRANILATE + Leave_PPI <=> Leave_ANTHRANILATE + Leave_PRPP | compartment p | - | Leave_GN7V-65809 or Leave_GN7V-50541 | -
Leave_MNXR153194_p: Leave R RXN1F-66 p | Leave_CHLOROPHYLLIDE-A + Leave_PHYTYL-PYROPHOSPHATE + Leave_PROTON <=> Leave_CHLOROPHYLL-A + Leave_PPI | compartment p | - | Leave_GN7V-57877 or Leave_GN7V-45463 or Leave_GN7V-44557 or Leave_GN7V-48103 | -
Leave_BiomassShoot: Leave R BiomassShoot | 51.02 Leave_4-AMINO-BUTYRATE [cytosol] + 47.1185 Leave_5-OXOPROLINE [cytosol] + 236.604 Leave_ALPHA-D-GALACTOSE [cytosol] + 3.08008 Leave_ATP [cytosol] + 425.763 Leave_BETA-D-FRUCTOSE [cytosol] + 1260.91 Leave_CELLULOSE [cytosol] + 3.69333 Leave_CHLOROPHYLL-A [compartment p] + 1.9835 Leave_CHLOROPHYLL-B [compartment p] + 30.4641 Leave_CIT [cytosol] + 299.402 Leave_CONIFERYL-ALCOHOL [cytosol] + 28.2815 Leave_COUMARYL-ALCOHOL [cytosol] + 308.719 Leave_CPD-12513 [cytosol] + 22.6446 Leave_CPD-13118 [cytosol] + 3.08008 Leave_CTP [cytosol] + 68.9428 Leave_CYS [cytosol] + 56.2047 Leave_Charged-ALA-tRNAs [cytosol] + 1.42096 Leave_Charged-ASN-tRNAs [cytosol] + 47.4732 Leave_Charged-ASP-tRNAs [cytosol] + 3.72157 Leave_Charged-CYS-tRNAs [cytosol] + 338.039 Leave_Charged-GLN-tRNAs [cytosol] + 41.4302 Leave_Charged-GLT-tRNAs [cytosol] + 56.5628 Leave_Charged-GLY-tRNAs [cytosol] + 27.4 Leave_Charged-ILE-tRNAs [cytosol] + 42.7414 Leave_Charged-LEU-tRNAs [cytosol] + 218.859 Leave_Charged-LYS-tRNAs [cytosol] + 16.3076 Leave_Charged-MET-tRNAs [cytosol] + 27.8861 Leave_Charged-PHE-tRNAs [cytosol] + 39.0981 Leave_Charged-PRO-tRNAs [cytosol] + 40.6113 Leave_Charged-SER-tRNAs [cytosol] + 41.3695 Leave_Charged-THR-tRNAs [cytosol] + 0.269929 Leave_Charged-TRP-tRNAs [cytosol] + 27.7579 Leave_Charged-TYR-tRNAs [cytosol] + 38.8247 Leave_Charged-VAL-tRNAs [cytosol] + 7.67867 Leave_DATP [cytosol] + 4.70628 Leave_DCTP [cytosol] + 4.70628 Leave_DGTP [cytosol] + 142.241 Leave_FUM [cytosol] + 81.6171 Leave_GDP-L-GALACTOSE [cytosol] + 71.1853 Leave_GDP-MANNOSE [cytosol] + 40.766 Leave_GLC [cytosol] + 87.4952 Leave_GLT [cytosol] + 11.4583 Leave_GLY [cytosol] + 3.08008 Leave_GTP [cytosol] + 8.02366 Leave_ILE [cytosol] + 123.136 Leave_L-ALPHA-ALANINE [cytosol] + 63.2835 Leave_L-ASPARTATE [cytosol] + 36.76 Leave_LEU [cytosol] + 38.6362 Leave LINOLEIC ACID [cytosol] + 3.45787 Leave_LYS [cytosol] + 70.4515 Leave_MAL [cytosol] + 11.2887 Leave_MET [cytosol] + 27.602 Leave_MYO-INOSITOL [cytosol] + 55.4976 Leave_OLEATE-CPD [cytosol] + 29.7015 Leave_PALMITATE [cytosol] + 7.00907 Leave_PHE [cytosol] + 14.68 Leave_PRO [cytosol] + 20.3671 Leave_PUTRESCINE [cytosol] + 105.998 Leave_RIBOSE-5P [cytosol] + 46.1657 Leave_SER [cytosol] + 38.8274 Leave_SINAPYL-ALCOHOL [cytosol] + 69.3828 Leave_STARCH [compartment p] + 50.4347 Leave STEARIC ACID [cytosol] + 3.95329 Leave_SUCROSE [cytosol] + 6.47827 Leave_SUC [cytosol] + 42.0783 Leave_THR [cytosol] + 7.67867 Leave_TTP [cytosol] + 30.9939 Leave_TYR [cytosol] + 852.293 Leave_UDP-D-XYLOSE [cytosol] + 23.1869 Leave_UDP-GLUCOSE [cytosol] + 44.2432 Leave_UDP-L-RHAMNOSE [cytosol] + 3.08008 Leave_UTP [cytosol] + 10.1292 Leave_VAL [cytosol] + 2506.96 Leave_WATER [cytosol] => 56.2047 Leave_ALA-tRNAs [cytosol] + 1.42096 Leave_ASN-tRNAs [cytosol] + 47.4732 Leave_ASP-tRNAs [cytosol] + Leave_BiomassShoot [cytosol] + 3.72157 Leave_CYS-tRNAs [cytosol] + 152.802 Leave_GDP [cytosol] + 338.039 Leave_GLN-tRNAs [cytosol] + 41.4302 Leave_GLT-tRNAs [cytosol] + 56.5628 Leave_GLY-tRNAs [cytosol] + 27.4 Leave_ILE-tRNAs [cytosol] + 42.7414 Leave_LEU-tRNAs [cytosol] + 218.859 Leave_LYS-tRNAs [cytosol] + 16.3076 Leave_MET-tRNAs [cytosol] + 27.8861 Leave_PHE-tRNAs [cytosol] + 37.0902 Leave_PPI [cytosol] + 39.0981 Leave_PRO-tRNAs [cytosol] + 539.077 Leave_PROTON [cytosol] + 40.6113 Leave_SER-tRNAs [cytosol] + 41.3695 Leave_THR-tRNAs [cytosol] + 0.269929 Leave_TRP-tRNAs [cytosol] + 27.7579 Leave_TYR-tRNAs [cytosol] + 919.723 Leave_UDP [cytosol] + 38.8247 Leave_VAL-tRNAs [cytosol] | several | - | - | -
R_PlantBiomass | 0.83 Leave_BiomassShoot + 0.17 Root_BiomassRoot => BiomassPlant | cytosol | - | - | -
R_Biomass | 0.98 BiomassPlant + 0.02 BiomassNodule => BiomassTotal | cytosol | - | - | -
Leave_MNXR116054_c: Leave R METHIONINE--TRNA-LIGASE-RXN c | Leave_ATP + Leave_MET-tRNAs + Leave_MET + Leave_PROTON => Leave_AMP + Leave_Charged-MET-tRNAs + Leave_PPI | cytosol | - | Leave_GN7V-44635 or Leave_GN7V-55823 or Leave_GN7V-43044 or Leave_GN7V-55328 or Leave_GN7V-57675 or Leave_GN7V-61768 or Leave_GN7V-63746 | -
Leave_MNXR107297_c: Leave R 2.7.1.90-RXN c | Leave_FRUCTOSE-6P + Leave_PPI <=> Leave_FRUCTOSE-16-DIPHOSPHATE + Leave_PROTON + Leave_Pi | cytosol | - | Leave_GN7V-41729 or Leave_GN7V-42592 or Leave_GN7V-43959 or Leave_GN7V-44369 or Leave_GN7V-51164 or Leave_GN7V-52282 or Leave_GN7V-52417 or Leave_GN7V-52437 or Leave_GN7V-54647 or Leave_GN7V-55758 or Leave_GN7V-55937 or Leave_GN7V-63268 | -
Leave_MNXR144998_c: Leave R 1.1.1.271-RXN c | Leave_GDP-4-DEHYDRO-6-DEOXY-D-MANNOSE + Leave_NADPH + Leave_PROTON => Leave_CPD-13118 + Leave_NADP | cytosol | - | Leave_GN7V-59843 or Leave_GN7V-61539 | -
Leave_MNXR147145_c: Leave R 1.2.1.9-RXN c | Leave_GAP + Leave_NADP + Leave_WATER => Leave_G3P + Leave_NADPH + 2 Leave_PROTON | cytosol | - | Leave_GN7V-40845 or Leave_GN7V-59457 or Leave_GN7V-59982 | -
Leave_MNXR107034_c: Leave R 3-PHOSPHOGLYCERATE-PHOSPHATASE-RXN c | Leave_G3P + Leave_WATER => Leave_GLYCERATE + Leave_Pi | cytosol | - | Leave_GN7V-42958 | -
Leave_MNXR144948_c: Leave R GAPOXNPHOSPHN-RXN c | Leave_GAP + Leave_NAD + Leave_Pi <=> Leave_DPG + Leave_NADH + Leave_PROTON | cytosol | - | Leave_GN7V-46171 or Leave_GN7V-44444 or Leave_GN7V-54075 or Leave_GN7V-57445 or Leave_GN7V-53553 or Leave_GN7V-66521 or Leave_GN7V-45370 or Leave_GN7V-47655 or Leave_GN7V-49632 or Leave_GN7V-51082 or Leave_GN7V-51273 or Leave_GN7V-56340 or Leave_GN7V-58526 or Leave_GN7V-58711 or Leave_GN7V-59014 or Leave_GN7V-60975 | -
Leave_MNXR114983_c: Leave R 1.5.1.20-RXN c | Leave_METHYLENE-THF + Leave_NADH + Leave_PROTON => Leave_5-METHYL-THF + Leave_NAD | cytosol | - | Leave_GN7V-52161 or Leave_GN7V-63761 | -
Leave_MNXR114890_c: Leave R 1.1.1.255-RXN c | Leave_MANNITOL + Leave_NAD => Leave_CPD-15373 + Leave_NADH + Leave_PROTON | cytosol | - | - | -
Leave_MNXR100325_c: Leave R GLYCERATE-DEHYDROGENASE-RXN c | Leave_NADH + Leave_OH-PYR + Leave_PROTON => Leave_GLYCERATE + Leave_NAD | cytosol | - | Leave_GN7V-52671 or Leave_GN7V-46541 or Leave_GN7V-65787 or Leave_GN7V-66173 | -
Leave_MNXR146786_c: Leave R 1.5.1.9-RXN c | Leave_NAD + Leave_SACCHAROPINE + Leave_WATER => Leave_ALLYSINE + Leave_GLT + Leave_NADH + Leave_PROTON | cytosol | - | Leave_GN7V-48641 or Leave_GN7V-59155 | -
Leave_ICOSANOYL-COA-SYNTHASE-RXN-NAD_c: Leave R ICOSANOYL-COA-SYNTHASE-RXN-NAD c | Leave_MALONYL-COA + 2 Leave_NADH + 3 Leave_PROTON + Leave_STEAROYL-COA => Leave_CARBON-DIOXIDE + Leave_CO-A + Leave_CPD-9965 + 2 Leave_NAD + Leave_WATER | cytosol | - | Leave_GN7V-52410 or Leave_GN7V-64364 or Leave_GN7V-62654 or Leave_GN7V-47295 or Leave_GN7V-63250 or Leave_GN7V-62192 or Leave_GN7V-44162 or Leave_GN7V-48266 or Leave_GN7V-54198 or Leave_GN7V-54131 or Leave_GN7V-40991 or Leave_GN7V-52669 or Leave_GN7V-43123 or Leave_GN7V-52953 or Leave_GN7V-58706 | -
Leave_MNXR94998_c: Leave R 4-COUMARATE--COA-LIGASE-RXN c | Leave_ATP + Leave_CO-A + Leave_COUMARATE => Leave_AMP + Leave_P-COUMAROYL-COA + Leave_PPI | cytosol | - | Leave_GN7V-64294 or Leave_GN7V-64041 or Leave_GN7V-55874 or Leave_GN7V-56289 or Leave_GN7V-44532 or Leave_GN7V-62463 or Leave_GN7V-42736 or Leave_GN7V-47330 or Leave_GN7V-44586 or Leave_GN7V-54983 or Leave_GN7V-47573 or Leave_GN7V-46125 or Leave_GN7V-52216 or Leave_GN7V-50622 or Leave_GN7V-55463 or Leave_GN7V-50616 or Leave_GN7V-50615 or Leave_GN7V-62128 or Leave_GN7V-42917 or Leave_GN7V-42246 or Leave_GN7V-41835 or Leave_GN7V-53578 or Leave_GN7V-53269 or Leave_GN7V-59036 or Leave_GN7V-54556 or Leave_GN7V-64859 | -
Leave_MNXR152166_c: Leave R GLUC1PURIDYLTRANS-RXN c | Leave_GLC-1-P + Leave_PROTON + Leave_UTP <=> Leave_CPD-12575 + Leave_PPI | cytosol | - | Leave_GN7V-64723 or Leave_GN7V-65436 or Leave_GN7V-65589 or Leave_GN7V-65596 or Leave_GN7V-66439 or Leave_GN7V-40817 or Leave_GN7V-45228 or Leave_GN7V-45456 or Leave_GN7V-47282 or Leave_GN7V-49374 or Leave_GN7V-50179 or Leave_GN7V-58655 or Leave_GN7V-58921 or Leave_GN7V-61156 | -
Leave_MNXR145268_c: Leave R HYPOXANPRIBOSYLTRAN-RXN c | Leave_IMP + Leave_PPI => Leave_HYPOXANTHINE + Leave_PRPP | cytosol | - | Leave_GN7V-46076 or Leave_GN7V-51207 | -
Leave_MNXR145262_c: Leave R RXN-7682 c | Leave_HYPOXANTHINE + Leave_NAD + Leave_WATER => Leave_NADH + Leave_PROTON + Leave_XANTHINE | cytosol | - | Leave_GN7V-50741 or Leave_GN7V-55842 | -
Leave_MNXR151636_c: Leave R L-ARABINITOL-4-DEHYDROGENASE-RXN c | Leave_L-ARABITOL + Leave_NAD <=> Leave_L-XYLULOSE + Leave_NADH + Leave_PROTON | cytosol | - | - | -
Leave_MNXR101439_c: Leave R MALATE-DEH-RXN c | Leave_MAL + Leave_NAD <=> Leave_NADH + Leave OXALACETIC ACID + Leave_PROTON | cytosol | - | Leave_GN7V-64411 or Leave_GN7V-63744 or Leave_GN7V-62670 or Leave_GN7V-61234 or Leave_GN7V-60222 or Leave_GN7V-58493 or Leave_GN7V-55246 or Leave_GN7V-52413 or Leave_GN7V-51674 or Leave_GN7V-43584 or Leave_GN7V-43515 or Leave_GN7V-41749 or Leave_GN7V-41749 or Leave_GN7V-43515 or Leave_GN7V-43584 or Leave_GN7V-51674 or Leave_GN7V-52413 or Leave_GN7V-55246 or Leave_GN7V-58493 or Leave_GN7V-60222 or Leave_GN7V-61234 or Leave_GN7V-62670 or Leave_GN7V-63744 or Leave_GN7V-64411 | -
Leave_PYRROLINECARBREDUCT-RXN-NAD_c: Leave R PYRROLINECARBREDUCT-RXN-NAD c | Leave L-DELTA1-PYRROLINE 5-CARBOXYLATE + Leave_NADH + 2 Leave_PROTON => Leave_NAD + Leave_PRO | cytosol | - | Leave_GN7V-47126 or Leave_GN7V-56268 | -
Leave_MNXR116156_c: Leave R PROLINE--TRNA-LIGASE-RXN c | Leave_ATP + Leave_PRO-tRNAs + Leave_PROTON + Leave_PRO => Leave_AMP + Leave_Charged-PRO-tRNAs + Leave_PPI | cytosol | - | Leave_GN7V-65681 or Leave_GN7V-66667 or Leave_GN7V-66917 or Leave_GN7V-40866 or Leave_GN7V-42689 or Leave_GN7V-48222 or Leave_GN7V-48878 or Leave_GN7V-62121 | -
Leave_MNXR145285_c: Leave R INORGPYROPHOSPHAT-RXN c | Leave_PPI + Leave_WATER => Leave_PROTON + 2 Leave_Pi | cytosol | - | Leave_GN7V-46444 or Leave_GN7V-49466 or Leave_GN7V-46090 or Leave_GN7V-64113 or Leave_GN7V-62885 or Leave_GN7V-45335 or Leave_GN7V-56475 or Leave_GN7V-59272 or Leave_GN7V-47792 or Leave_GN7V-47565 or Leave_GN7V-47076 or Leave_GN7V-53102 or Leave_GN7V-53619 or Leave_GN7V-65081 or Leave_GN7V-65632 or Leave_GN7V-66359 or Leave_GN7V-41666 or Leave_GN7V-42119 or Leave_GN7V-43763 or Leave_GN7V-45923 or Leave_GN7V-49114 or Leave_GN7V-49735 or Leave_GN7V-50412 or Leave_GN7V-51924 or Leave_GN7V-52041 or Leave_GN7V-52653 or Leave_GN7V-52861 or Leave_GN7V-54500 or Leave_GN7V-55259 or Leave_GN7V-55782 or Leave_GN7V-56148 or Leave_GN7V-56190 or Leave_GN7V-56434 or Leave_GN7V-58080 or Leave_GN7V-59401 or Leave_GN7V-59535 or Leave_GN7V-60217 or Leave_GN7V-60448 or Leave_GN7V-60665 or Leave_GN7V-61407 or Leave_GN7V-63272 or Leave_GN7V-64459 | -
Leave_MNXR145220_c: Leave R 1.1.1.34-RXN c | Leave_3-HYDROXY-3-METHYL-GLUTARYL-COA + 2 Leave_NADPH + 2 Leave_PROTON => Leave_CO-A + Leave_MEVALONATE + 2 Leave_NADP | cytosol | - | Leave_GN7V-40990 or Leave_GN7V-42086 or Leave_GN7V-42849 or Leave_GN7V-46487 or Leave_GN7V-48396 or Leave_GN7V-55421 or Leave_GN7V-56510 or Leave_GN7V-57328 | -
Leave_MNXR99582_c: Leave R 6.2.1.34-RXN c | Leave_ATP + Leave_CO-A + Leave_FERULIC-ACID => Leave_AMP + Leave_FERULOYL-COA + Leave_PPI | cytosol | - | Leave_GN7V-64294 or Leave_GN7V-64041 or Leave_GN7V-55874 or Leave_GN7V-56289 or Leave_GN7V-44532 or Leave_GN7V-62463 or Leave_GN7V-42736 or Leave_GN7V-47330 | -
Leave_MNXR144933: Leave R MNXR144933 | Leave_CPD-14553 + Leave_PPI <=> Leave_GALACTOSE-1P + 3 Leave_PROTON + Leave_UTP | cytosol | - | - | -
Leave_MNXR96944_c: Leave R RXN-14325 c | Leave_AMMONIUM + Leave_ATP + Leave_UTP => Leave_ADP + Leave_CTP + 2 Leave_PROTON + Leave_Pi | cytosol | - | - | -
Leave_MNXR148669_c: Leave R 1.14.13.36-RXN c | Leave_4-COUMAROYLQUINATE + Leave_NADPH + Leave_OXYGEN-MOLECULE + Leave_PROTON => Leave_CAFFEOYLQUINATE + Leave_NADP + Leave_WATER | cytosol | - | Leave_GN7V-41511 | -
Leave_MNXR107245_c: Leave R RXN-2622 c | Leave_CAFFEOYLQUINATE + Leave_CO-A => Leave_CAFFEOYL-COA + Leave_QUINATE | cytosol | - | Leave_GN7V-64351 or Leave_GN7V-53575 or Leave_GN7V-64695 or Leave_GN7V-65366 or Leave_GN7V-65445 or Leave_GN7V-65910 | -
Leave_MNXR107243_c: Leave R CAFFEOYL-COA-O-METHYLTRANSFERASE-RXN c | Leave_CAFFEOYL-COA + Leave_S-ADENOSYLMETHIONINE => Leave_ADENOSYL-HOMO-CYS + Leave_FERULOYL-COA + Leave_PROTON | cytosol | - | Leave_GN7V-62489 or Leave_GN7V-66006 or Leave_GN7V-43417 or Leave_GN7V-44088 or Leave_GN7V-49716 or Leave_GN7V-55094 or Leave_GN7V-55471 or Leave_GN7V-56146 or Leave_GN7V-56670 or Leave_GN7V-58831 or Leave_GN7V-60969 or Leave_GN7V-61761 or Leave_GN7V-62361 or Leave_GN7V-63765 | -
Leave_MNXR95492_c: Leave R ADENOSYLHOMOCYSTEINASE-RXN c | Leave_ADENOSYL-HOMO-CYS + Leave_WATER => Leave_ADENOSINE + Leave_HOMO-CYS | cytosol | - | Leave_GN7V-42379 or Leave_GN7V-46403 or Leave_GN7V-58820 or Leave_GN7V-62324 | -
Leave_MNXR95456_c: Leave R ADENOSINE-KINASE-RXN c | Leave_ADENOSINE + Leave_ATP => Leave_ADP + Leave_AMP + Leave_PROTON | cytosol | - | Leave_GN7V-66442 or Leave_GN7V-49849 or Leave_GN7V-51287 or Leave_GN7V-51617 or Leave_GN7V-52350 or Leave_GN7V-53943 | -
Leave_MNXR95450_c: Leave R ADENYL-KIN-RXN c | Leave_AMP + Leave_ATP => 2 Leave_ADP | cytosol | - | Leave_GN7V-66511 or Leave_GN7V-42186 or Leave_GN7V-42576 or Leave_GN7V-43034 or Leave_GN7V-43101 or Leave_GN7V-43222 or Leave_GN7V-45076 or Leave_GN7V-46322 or Leave_GN7V-46627 or Leave_GN7V-47378 or Leave_GN7V-47649 or Leave_GN7V-47889 or Leave_GN7V-56104 or Leave_GN7V-58443 or Leave_GN7V-58456 or Leave_GN7V-60018 or Leave_GN7V-62314 or Leave_GN7V-63430 or Leave_GN7V-63706 or Leave_GN7V-64152 | -
Leave_MNXR146316_c: Leave R ADPREDUCT-RXN c | Leave_DADP + Leave_Ox-Thioredoxin + Leave_WATER <=> Leave_ADP + Leave_Red-Thioredoxin | cytosol | - | - | -
Leave_MNXR101936_c: Leave R CDPKIN-RXN c | Leave_ATP + Leave_CDP <=> Leave_ADP + Leave_CTP | cytosol | - | Leave_GN7V-52215 or Leave_GN7V-45814 or Leave_GN7V-63860 or Leave_GN7V-56959 | -
Leave_MNXR103119_c: Leave R P-PANTOCYSLIG-RXN c | Leave_4-P-PANTOTHENATE + Leave_CTP + Leave_CYS => Leave_CMP + Leave_PPI + Leave_PROTON + Leave_R-4-PHOSPHOPANTOTHENOYL-L-CYSTEINE | cytosol | - | Leave_GN7V-48857 or Leave_GN7V-62868 | -
Leave_MNXR104238_c: Leave R 1.5.1.8-RXN c | Leave_2-KETOGLUTARATE + Leave_LYS + Leave_NADPH + Leave_PROTON => Leave_NADP + Leave_SACCHAROPINE + Leave_WATER | cytosol | - | Leave_GN7V-48641 or Leave_GN7V-59155 | -
Leave_MNXR97932_c: Leave R 2PGADEHYDRAT-RXN c | Leave_2-PG <=> Leave_PHOSPHO-ENOL-PYRUVATE + Leave_WATER | cytosol | - | Leave_GN7V-67025 or Leave_GN7V-44854 or Leave_GN7V-46590 or Leave_GN7V-47221 or Leave_GN7V-49356 or Leave_GN7V-49637 or Leave_GN7V-50400 or Leave_GN7V-51954 or Leave_GN7V-52425 or Leave_GN7V-54890 or Leave_GN7V-55581 or Leave_GN7V-62851 or Leave_GN7V-64362 | -
Leave_MNXR115230_c: Leave R 3-CH3-2-OXOBUTANOATE-OH-CH3-XFER-RXN c | Leave_2-KETO-ISOVALERATE + Leave_METHYLENE-THF + Leave_WATER => Leave_2-DEHYDROPANTOATE + Leave_THF | cytosol | - | Leave_GN7V-53644 or Leave_GN7V-55909 or Leave_GN7V-56312 | -
Leave_MNXR97779_c: Leave R 2-DEHYDROPANTOATE-REDUCT-RXN c | Leave_2-DEHYDROPANTOATE + Leave_NADPH + Leave_PROTON => Leave_L-PANTOATE + Leave_NADP | cytosol | - | - | -
Leave_MNXR102345_c: Leave R PANTOATE-BETA-ALANINE-LIG-RXN c | Leave_ATP + Leave_B-ALANINE + Leave_L-PANTOATE => Leave_AMP + Leave_PANTOTHENATE + Leave_PPI + Leave_PROTON | cytosol | - | Leave_GN7V-42423 or Leave_GN7V-49893 | -
Leave_MNXR95824_c: Leave R AMP-DEAMINASE-RXN c | Leave_AMP + Leave_PROTON + Leave_WATER => Leave_AMMONIUM + Leave_IMP | cytosol | - | Leave_GN7V-42770 or Leave_GN7V-43779 or Leave_GN7V-50643 or Leave_GN7V-56224 or Leave_GN7V-56329 or Leave_GN7V-59325 or Leave_GN7V-60614 | -
Leave_MNXR100830_c: Leave R IMP-DEHYDROG-RXN c | Leave_IMP + Leave_NAD + Leave_WATER => Leave_NADH + Leave_PROTON + Leave_XANTHOSINE-5-PHOSPHATE | cytosol | - | Leave_GN7V-49813 or Leave_GN7V-59130 | -
Leave_MNXR117737_c: Leave R RXN-12754 c | Leave_NADH + Leave_WATER => Leave_CPD0-2472 | cytosol | - | - | -
Leave_MNXR113637_c: Leave R RXN-12752 c | Leave_CPD0-2472 <=> Leave_CPD-653 | cytosol | - | Leave_GN7V-51722 or Leave_GN7V-65459 | -
Leave_MNXR106402_c: Leave R 4.2.1.93-RXN c | Leave_ATP + Leave_CPD-653 => Leave_ADP + Leave_NADH + Leave_PROTON + Leave_Pi | cytosol | - | Leave_GN7V-65869 or Leave_GN7V-65879 | -
Leave_RXN-13193-NAD_c: Leave R RXN-13193-NAD c | Leave_CPD1F-130 + 2 Leave_NADH + 2 Leave_OXYGEN-MOLECULE + 2 Leave_PROTON => Leave_CPD1F-133 + 2 Leave_NAD + 2 Leave_WATER | cytosol | - | Leave_GN7V-65084 or Leave_GN7V-65254 or Leave_GN7V-64166 or Leave_GN7V-55112 or Leave_GN7V-52835 or Leave_GN7V-40637 or Leave_GN7V-42136 or Leave_GN7V-52084 or Leave_GN7V-52462 or Leave_GN7V-55376 or Leave_GN7V-55781 or Leave_GN7V-59812 or Leave_GN7V-62904 | -
Leave_MNXR103368_c: Leave R 3.1.3.74-RXN c | Leave PYRIDOXAL PHOSPHATE + Leave_WATER => Leave_PYRIDOXAL + Leave_Pi | cytosol | - | Leave_GN7V-64664 or Leave_GN7V-64792 or Leave_GN7V-64830 or Leave_GN7V-64856 or Leave_GN7V-65036 or Leave_GN7V-65099 or Leave_GN7V-65276 or Leave_GN7V-65544 or Leave_GN7V-65714 or Leave_GN7V-65716 or Leave_GN7V-66131 or Leave_GN7V-66426 or Leave_GN7V-66597 or Leave_GN7V-66619 or Leave_GN7V-66730 or Leave_GN7V-67069 or Leave_GN7V-67131 or Leave_GN7V-67228 or Leave_GN7V-67273 | -
Leave_MNXR103366_c: Leave R PYRIDOXINE-4-DEHYDROGENASE-RXN c | Leave_NADP + Leave_PYRIDOXINE <=> Leave_NADPH + Leave_PROTON + Leave_PYRIDOXAL | cytosol | - | Leave_GN7V-47770 or Leave_GN7V-58499 or Leave_GN7V-65942 | -
Leave_MNXR95841_c: Leave R 2.7.7.1-RXN c | Leave_ATP + Leave NICOTINAMIDE NUCLEOTIDE + Leave_PROTON => Leave_NAD + Leave_PPI | cytosol | - | Leave_GN7V-67005 or Leave_GN7V-41394 or Leave_GN7V-46041 or Leave_GN7V-51385 or Leave_GN7V-56116 | -
Leave_MNXR151528_c: Leave R ALLYSINE-DEHYDROG-RXN c | Leave_ALLYSINE + Leave_NAD + Leave_WATER => Leave_CPD-468 + Leave_NADH + 2 Leave_PROTON | cytosol | - | - | -
Leave_RXN-7978-NAD_c: Leave R RXN-7978-NAD c | Leave_CPD1F-130 + Leave_NADH + Leave_OXYGEN-MOLECULE + Leave_PROTON => Leave_CPD1F-131 + Leave_NAD + Leave_WATER | cytosol | - | Leave_GN7V-65084 or Leave_GN7V-65254 or Leave_GN7V-40637 or Leave_GN7V-42136 or Leave_GN7V-52084 or Leave_GN7V-52462 or Leave_GN7V-52835 or Leave_GN7V-55112 or Leave_GN7V-55376 or Leave_GN7V-55781 or Leave_GN7V-59812 or Leave_GN7V-62904 or Leave_GN7V-64166 | -
Leave_MNXR126089_c: Leave R 3.1.3.77-RXN c | Leave_CPD-8999 + Leave_WATER => Leave_CPD-85 + Leave_PROTON + Leave_Pi | cytosol | - | Leave_GN7V-65325 or Leave_GN7V-47253 or Leave_GN7V-59159 or Leave_GN7V-63574 | -
Leave_MNXR145510_c: Leave R 2.7.7.13-RXN c | Leave_GTP + Leave_MANNOSE-1P + Leave_PROTON => Leave_GDP-MANNOSE + Leave_PPI | cytosol | - | Leave_GN7V-42597 or Leave_GN7V-46438 or Leave_GN7V-47333 or Leave_GN7V-51872 or Leave_GN7V-54288 or Leave_GN7V-60421 or Leave_GN7V-60462 or Leave_GN7V-63757 or Leave_GN7V-64368 | -
Leave_MNXR145099_c: Leave R GDPMANDEHYDRA-RXN c | Leave_GDP-MANNOSE => Leave_GDP-4-DEHYDRO-6-DEOXY-D-MANNOSE + Leave_WATER | cytosol | - | Leave_GN7V-42885 or Leave_GN7V-49966 | -
Leave_MNXR102539_c: Leave R 6PGLUCONOLACT-RXN c | Leave_D-6-P-GLUCONO-DELTA-LACTONE + Leave_WATER => Leave_CPD-2961 + Leave_PROTON | cytosol | - | Leave_GN7V-43815 or Leave_GN7V-46258 or Leave_GN7V-53560 or Leave_GN7V-59532 or Leave_GN7V-60776 or Leave_GN7V-63712 | -
Leave_MNXR115678_c: Leave R ALANINE--TRNA-LIGASE-RXN c | Leave_ALA-tRNAs + Leave_ATP + Leave_L-ALPHA-ALANINE + Leave_PROTON => Leave_AMP + Leave_Charged-ALA-tRNAs + Leave_PPI | cytosol | - | Leave_GN7V-65542 or Leave_GN7V-67035 or Leave_GN7V-47511 or Leave_GN7V-52801 or Leave_GN7V-56866 or Leave_GN7V-64169 | -
Leave_MNXR153001_c: Leave R RXN-12019 c | Leave_AMP + Leave_Ox-Thioredoxin + 2 Leave_PROTON + Leave_SO3 => Leave_APS + Leave_Red-Thioredoxin | cytosol | - | Leave_GN7V-57753 or Leave_GN7V-57103 or Leave_GN7V-53124 | -
Leave_MNXR106564_c: Leave R ADENYLYLSULFATASE-RXN c | Leave_APS + Leave_WATER => Leave_AMP + 2 Leave_PROTON + Leave_SULFATE | cytosol | - | Leave_GN7V-45291 or Leave_GN7V-55529 or Leave_GN7V-53442 or Leave_GN7V-57683 or Leave_GN7V-40966 or Leave_GN7V-65003 or Leave_GN7V-65943 or Leave_GN7V-66061 or Leave_GN7V-66113 or Leave_GN7V-66553 or Leave_GN7V-66750 | -
Leave_MNXR107497_c: Leave R ALLANTOATE-DEIMINASE-RXN c | Leave_ALLANTOATE + 2 Leave_PROTON + Leave_WATER <=> Leave_AMMONIUM + Leave_CARBON-DIOXIDE + Leave_CPD0-2298 | cytosol | - | Leave_GN7V-46847 or Leave_GN7V-54054 | -
Leave_MNXR115983_c: Leave R ISOCITDEH-RXN c | Leave_NADP + Leave_THREO-DS-ISO-CITRATE <=> Leave_2-KETOGLUTARATE + Leave_CARBON-DIOXIDE + Leave_NADPH | cytosol | - | Leave_GN7V-41191 or Leave_GN7V-41964 or Leave_GN7V-49349 or Leave_GN7V-50896 or Leave_GN7V-54368 or Leave_GN7V-59138 | -
Leave_._c: Leave R RXN0-5224 c | Leave_HCO3 + Leave_PROTON <=> Leave_CARBON-DIOXIDE + Leave_WATER | cytosol | - | - | -
Leave_MNXR95386_c: Leave R ACONITATEDEHYDR-RXN c | Leave_CIT <=> Leave_CIS-ACONITATE + Leave_WATER | cytosol | - | Leave_GN7V-65505 or Leave_GN7V-65581 or Leave_GN7V-66543 or Leave_GN7V-66916 or Leave_GN7V-42623 or Leave_GN7V-46281 or Leave_GN7V-52038 or Leave_GN7V-54208 or Leave_GN7V-55513 or Leave_GN7V-56050 or Leave_GN7V-56776 or Leave_GN7V-58050 or Leave_GN7V-58920 or Leave_GN7V-60027 | -
Leave_MNXR115664_c: Leave R ACONITATEHYDR-RXN c | Leave_CIS-ACONITATE + Leave_WATER => Leave_THREO-DS-ISO-CITRATE | cytosol | - | Leave_GN7V-52038 or Leave_GN7V-58050 or Leave_GN7V-56776 or Leave_GN7V-60027 or Leave_GN7V-42623 or Leave_GN7V-55513 or Leave_GN7V-65505 or Leave_GN7V-65581 or Leave_GN7V-66543 or Leave_GN7V-66916 or Leave_GN7V-46281 or Leave_GN7V-54208 or Leave_GN7V-56050 or Leave_GN7V-58920 | -
Leave_MNXR95554_c: Leave R AGMATIN-RXN c | Leave_AGMATHINE + Leave_WATER => Leave_PUTRESCINE + Leave_UREA | cytosol | - | - | -
Leave_MNXR105153_c: Leave R UREASE-RXN c | 2 Leave_PROTON + Leave_UREA + Leave_WATER => 2 Leave_AMMONIUM + Leave_CARBON-DIOXIDE | cytosol | - | Leave_GN7V-47082 or Leave_GN7V-56355 or Leave_GN7V-60414 | -
Leave_MNXR96060_c: Leave R ASNSYNA-RXN c | Leave_AMMONIUM + Leave_ATP + Leave_L-ASPARTATE => Leave_AMP + Leave_ASN + Leave_PPI + Leave_PROTON | cytosol | - | Leave_GN7V-64627 or Leave_GN7V-65032 or Leave_GN7V-45656 or Leave_GN7V-47939 or Leave_GN7V-52289 or Leave_GN7V-53237 or Leave_GN7V-56809 or Leave_GN7V-60301 or Leave_GN7V-62859 | -
Leave_MNXR96056_c: Leave R ASPARAGHYD-RXN c | Leave_ASN + Leave_WATER => Leave_AMMONIUM + Leave_L-ASPARTATE | cytosol | - | Leave_GN7V-45075 or Leave_GN7V-50587 or Leave_GN7V-49592 or Leave_GN7V-55296 or Leave_GN7V-42716 or Leave_GN7V-53100 or Leave_GN7V-62762 | -
Leave_MNXR115927_c: Leave R GLUTAMATE-DEHYDROGENASE-NADP+-RXN c | Leave_GLT + Leave_NADP + Leave_WATER <=> Leave_2-KETOGLUTARATE + Leave_AMMONIUM + Leave_NADPH + Leave_PROTON | cytosol | - | Leave_GN7V-43745 or Leave_GN7V-45912 or Leave_GN7V-50276 or Leave_GN7V-53809 or Leave_GN7V-63547 or Leave_GN7V-63988 | -
Leave_MNXR100024_c: Leave R GLUTAMINESYN-RXN c | Leave_AMMONIUM + Leave_ATP + Leave_GLT => Leave_ADP + Leave_GLN + Leave_PROTON + Leave_Pi | cytosol | - | Leave_GN7V-47920 or Leave_GN7V-50185 or Leave_GN7V-50283 or Leave_GN7V-53236 or Leave_GN7V-55666 or Leave_GN7V-56667 or Leave_GN7V-56833 or Leave_GN7V-56947 or Leave_GN7V-57534 or Leave_GN7V-60144 or Leave_GN7V-61211 or Leave_GN7V-61885 or Leave_GN7V-63540 or Leave_GN7V-63589 | -
Leave_MNXR95940_c: Leave R ARGDECARBOX-RXN c | Leave_ARG + Leave_PROTON => Leave_AGMATHINE + Leave_CARBON-DIOXIDE | cytosol | - | Leave_GN7V-43021 or Leave_GN7V-52890 or Leave_GN7V-57005 | -
Leave_MNXR95529_c: Leave R AGMATINE-DEIMINASE-RXN c | Leave_AGMATHINE + Leave_WATER => Leave_AMMONIUM + Leave_CPD-597 | cytosol | - | Leave_GN7V-49418 | -
Leave_MNXR96800_c: Leave R N-CARBAMOYLPUTRESCINE-AMIDASE-RXN c | Leave_CPD-597 + 2 Leave_PROTON + Leave_WATER => Leave_AMMONIUM + Leave_CARBON-DIOXIDE + Leave_PUTRESCINE | cytosol | - | Leave_GN7V-55919 or Leave_GN7V-60749 or Leave_GN7V-63735 | -
Leave_MNXR103334_c: Leave R PUTRESCINE-OXIDASE-RXN c | Leave_OXYGEN-MOLECULE + Leave_PUTRESCINE + Leave_WATER => Leave_4-AMINO-BUTYRALDEHYDE + Leave_AMMONIUM + Leave_HYDROGEN-PEROXIDE | cytosol | - | Leave_GN7V-52332 or Leave_GN7V-46177 or Leave_GN7V-54873 | -
Leave_MNXR100383_c: Leave R GMP-SYN-NH3-RXN c | Leave_AMMONIUM + Leave_ATP + Leave_XANTHOSINE-5-PHOSPHATE => Leave_AMP + Leave_GMP + Leave_PPI + 2 Leave_PROTON | cytosol | - | - | -
Leave_MNXR100144_c: Leave R GUANYL-KIN-RXN c | Leave_ATP + Leave_GMP => Leave_ADP + Leave_GDP | cytosol | - | Leave_GN7V-66692 or Leave_GN7V-40631 or Leave_GN7V-50096 or Leave_GN7V-50294 or Leave_GN7V-50818 or Leave_GN7V-56129 or Leave_GN7V-56831 | -
Leave_MNXR96119_c: Leave R GDPKIN-RXN c | Leave_ATP + Leave_GDP <=> Leave_ADP + Leave_GTP | cytosol | - | Leave_GN7V-52215 or Leave_GN7V-56959 | -
Leave_MNXR102487_c: Leave R 4.1.1.32-RXN c | Leave_GTP + Leave OXALACETIC ACID => Leave_CARBON-DIOXIDE + Leave_GDP + Leave_PHOSPHO-ENOL-PYRUVATE | cytosol | - | Leave_GN7V-63099 or Leave_GN7V-44934 or Leave_GN7V-44890 or Leave_GN7V-58263 or Leave_GN7V-53393 or Leave_GN7V-66714 | -
Leave_MNXR146322_c: Leave R GDPREDUCT-RXN c | Leave_GDP + Leave_Red-Thioredoxin => Leave_DGDP + Leave_Ox-Thioredoxin + Leave_WATER | cytosol | - | - | -
Leave_MNXR153627_c: Leave R RXN-9944 c | Leave_Ox-Thioredoxin + 2 Leave_PROTON + 2 Leave_Reduced-ferredoxins => 2 Leave_Oxidized-ferredoxins + Leave_Red-Thioredoxin | cytosol | - | Leave_GN7V-66867 or Leave_GN7V-67232 or Leave_GN7V-52955 or Leave_GN7V-60871 | -
Leave_MNXR113463_c: Leave R RXN-12878 c | Leave_GLT + 2 Leave_Oxidized-ferredoxins + Leave_WATER => Leave_2-KETOGLUTARATE + Leave_AMMONIUM + 2 Leave_PROTON + 2 Leave_Reduced-ferredoxins | cytosol | - | Leave_GN7V-61857 or Leave_GN7V-43205 | -
Leave_MNXR153577_c: Leave R FLAVONADPREDUCT-RXN c | Leave_NADP + Leave_PROTON + 2 Leave_Reduced-ferredoxins => Leave_NADPH + 2 Leave_Oxidized-ferredoxins | cytosol | - | Leave_GN7V-42256 or Leave_GN7V-51716 or Leave_GN7V-52078 | -
Leave_MNXR100098_c: Leave R GLUTATHIONE-REDUCT-NADPH-RXN c | Leave_NADPH + Leave_OXIDIZED-GLUTATHIONE + Leave_PROTON => 2 Leave_GLUTATHIONE + Leave_NADP | cytosol | - | Leave_GN7V-65802 or Leave_GN7V-67290 or Leave_GN7V-43768 or Leave_GN7V-49552 or Leave_GN7V-51135 or Leave_GN7V-58185 or Leave_GN7V-60196 | -